molybdenum cofactor biosynthesis in an organism or community that the file does not name
Subsystem of bin29.mdl (vicru93/Community-scale-metabolic-modelling-in-AD), a genome-scale metabolic model of an organism or community that the file does not name. It holds 4 reactions and 14 genes.
The model file names no subsystems; reactions are grouped by the subsystem or pathway that their identifiers have in BiGG, VMH, KEGG or MetaCyc, so a group may be only a fragment of its pathway.

1. ATP phosphohydrolase (molybdate-importing) (rxn05619_c0), EC 3.6.3.29
   H2O [cytosol] + ATP [cytosol] + Molybdate [extracellular space] -> ADP [cytosol] + Phosphate [cytosol] + H+ [cytosol] + Molybdate [cytosol]
   Genes: (bin29_SPAdes_re-assembly_contigs.fa_assembly.RAST.CDS.2035_mRNA and bin29_SPAdes_re-assembly_contigs.fa_assembly.RAST.CDS.2035 and bin29_SPAdes_re-assembly_contigs.fa_assembly.RAST.CDS.1376 and bin29_SPAdes_re-assembly_contigs.fa_assembly.RAST.CDS.1376_mRNA) or (bin29_SPAdes_re-assembly_contigs.fa_assembly.RAST.CDS.63 and bin29_SPAdes_re-assembly_contigs.fa_assembly.RAST.CDS.1377_mRNA and bin29_SPAdes_re-assembly_contigs.fa_assembly.RAST.CDS.63_mRNA and bin29_SPAdes_re-assembly_contigs.fa_assembly.RAST.CDS.1377)

2. adenylyl-molybdopterin:molybdate molybdate transferase (AMP-forming) (rxn16583_c0), EC 2.10.1.1
   H+ + Molybdate + 5'-O-{[({[(5aR,8R,9aR)-2-amino-4-oxo-6-sulfanyl-7-sulfido-3,5,5a,8,9a,10-hexahydro-4H-pyrano[3,2-g]pteridin-8-yl]methoxy}phosphinato)oxy]phosphinato}adenosine -> H2O + AMP + Mo-molybdopterin  (cytosol)
   Genes: bin29_SPAdes_re-assembly_contigs.fa_assembly.RAST.CDS.56_mRNA and bin29_SPAdes_re-assembly_contigs.fa_assembly.RAST.CDS.56
   Rhea 35048, 35050; KEGG R09735; MetaNetX MNXR139727

3. [c0] (rxn45996_c0), EC 4.6.1.17
   H2O + (8S)-3',8-cyclo-7,8-dihydroguanosine 5'-triphosphate <-> PPi + 8-amino-2,12,12-trihydroxy-4,4a,5a,6,9,10,11,11a,12,12a-decahydro-[1,3,2]dioxaphosphinino[4',5':5,6]pyrano[3,2-g]pteridine 2-oxide  (cytosol)
   Genes: bin29_SPAdes_re-assembly_contigs.fa_assembly.RAST.CDS.53_mRNA and bin29_SPAdes_re-assembly_contigs.fa_assembly.RAST.CDS.53
   Rhea 49581; MetaNetX MNXR121181

4. ATP:molybdopterin adenylyltransferase (rxn16574_c0), EC 2.7.7.75
   ATP + Molybdopterin <-> PPi + 5'-O-{[({[(5aR,8R,9aR)-2-amino-4-oxo-6-sulfanyl-7-sulfido-3,5,5a,8,9a,10-hexahydro-4H-pyrano[3,2-g]pteridin-8-yl]methoxy}phosphinato)oxy]phosphinato}adenosine  (cytosol)
   Genes: bin29_SPAdes_re-assembly_contigs.fa_assembly.RAST.CDS.55_mRNA and bin29_SPAdes_re-assembly_contigs.fa_assembly.RAST.CDS.55
   Rhea 31332; KEGG R09726; MetaNetX MNXR101730

Genes: bin29_SPAdes_re-assembly_contigs.fa_assembly.RAST.CDS.2035_mRNA, bin29_SPAdes_re-assembly_contigs.fa_assembly.RAST.CDS.2035, bin29_SPAdes_re-assembly_contigs.fa_assembly.RAST.CDS.1376, bin29_SPAdes_re-assembly_contigs.fa_assembly.RAST.CDS.1376_mRNA, bin29_SPAdes_re-assembly_contigs.fa_assembly.RAST.CDS.63, bin29_SPAdes_re-assembly_contigs.fa_assembly.RAST.CDS.1377_mRNA, bin29_SPAdes_re-assembly_contigs.fa_assembly.RAST.CDS.63_mRNA, bin29_SPAdes_re-assembly_contigs.fa_assembly.RAST.CDS.1377, bin29_SPAdes_re-assembly_contigs.fa_assembly.RAST.CDS.53_mRNA, bin29_SPAdes_re-assembly_contigs.fa_assembly.RAST.CDS.53, bin29_SPAdes_re-assembly_contigs.fa_assembly.RAST.CDS.56_mRNA, bin29_SPAdes_re-assembly_contigs.fa_assembly.RAST.CDS.56, bin29_SPAdes_re-assembly_contigs.fa_assembly.RAST.CDS.55_mRNA, bin29_SPAdes_re-assembly_contigs.fa_assembly.RAST.CDS.55